Glyoxylate and dicarboxylate metabolism in Lactobacillus plantarum JDM1
Subsystem of AGORA 1.03 Lactobacillus plantarum JDM1, a genome-scale metabolic model of Lactobacillus plantarum JDM1. It holds 6 reactions and 5 genes.

1. Glycolate dehydrogenase (NAD) (GLYCLTDx), EC 1.1.1.26, 1.1.1.29, 1.1.1.79
   glyoxylate + H+ + NADH => glycolate + NAD+  (cytosol)
   Genes: 644042.15.peg.660 and 644042.15.peg.660

2. Glycolate Dehydrogenase (NADP) (GLYCLTDy), EC 1.1.1.79
   glyoxylate + H+ + NADPH => glycolate + NADP+  (cytosol)
   Genes: 644042.15.peg.660 and 644042.15.peg.660

3. Phosphoglycolate Phosphatase (PGLYCP), EC 3.1.3.18
   2-phosphonatoglycolate(3-) + H2O => glycolate + phosphate  (cytosol)
   Genes: 644042.15.peg.1671

4. L(+)-tartrate dehydratase (TARTD), EC 4.2.1.32
   L-tartrate => H2O + Oxaloacetate  (cytosol)
   Genes: 644042.15.peg.916 or 644042.15.peg.917

5. tartronate semialdehyde reductase (TRSARr), EC 1.1.1, 1.1.1.60
   2-Hydroxy-3-oxopropanoate + H+ + NADH <=> D-glycerate + NAD+  (cytosol)
   Genes: 644042.15.peg.2112

6. tartronate semialdehyde reductase, NADP (TRSARry)
   2-Hydroxy-3-oxopropanoate + H+ + NADPH => D-glycerate + NADP+  (cytosol)
   Genes: 644042.15.peg.2112